One subsystem of AGORA2 Campylobacter coli 2553, a genome-scale metabolic model of Campylobacter coli 2553, version 2.01: 51 reactions and 31 genes.

reaction | equation | compartment | EC | gene rule | PMID
Adenylate Kinase | AMP + ATP ⇌ 2 ADP | cytosol | 2.7.4.3 | 887316.3.443_17.peg | -
adenylate kinase (Inorganic triphosphate) | AMP + triphosphate(5-) ⇌ ADP + Diphosphate | cytosol | 2.7.4.3 | CCO106_RS07340 or FOC43_RS04345 [WP_002776379.1] | -
Adentylate Kinase (GTP) | AMP + GTP ⇌ ADP + GDP | cytosol | 2.7.4.10, 2.7.4.4 | 887316.3.443_17.peg | -
Adenosine Kinase | Adenosine + ATP → ADP + AMP + H+ | cytosol | 2.7.1.20, 2.7.1.74 | CCO106_RS04910 or WP_002790276.1 | -
Adenylosuccinate Synthase | L-aspartate + GTP + IMP → N6-(1,2-Dicarboxyethyl)-AMP + GDP + 2 H+ + phosphate | cytosol | 6.3.4.4 | 887316.3.980.peg | -
3, 5-Bisphosphate Nucleotidase | H2O + adenosine 3,5-bismonophosphate(4-) → AMP + phosphate | cytosol | 3.1.3.7, 3.1.3.97 | CCO106_RS09390 or CCO106_RS07885 | -
Cytidylate Kinase (CMP) | ATP + CMP ⇌ ADP + CDP | cytosol | 2.7.4.14, 2.7.4.25 | - | -
adenylate kinase (CTP) | AMP + CTP ⇌ ADP + CDP | cytosol | - | 887316.3.443_17.peg | -
Nucleoside-Diphosphate Kinase (ATP:CDP) | ATP + CDP ⇌ ADP + CTP | cytosol | 2.7.4.6 | CCO106_RS03900 or ndk [WP_002778209.1] | -
dCTP deaminase | CTP + H2O + H+ → Ammonium + UTP | cytosol | 3.5.4.13 | WP_002782005.1 or CCO106_RS07765 | -
CTP Synthase (NH3) | ATP + Ammonium + UTP → ADP + CTP + 2 H+ + phosphate | cytosol | 6.3.4.2 | CCO106_RS02705 or (WP_002789900.1 or CCO106_RS07235) | -
Nucleoside-Diphosphate Kinase (ATP:UDP) | ATP + UDP ⇌ ADP + UTP | cytosol | 2.7.4.6 | 887316.3.1168_16.peg | -
Uridine triphosphate:AMP phosphotransferase | AMP + UTP ⇌ ADP + UDP | cytosol | 2.7.4.10 | 887316.3.443_17.peg | -
Ribonucleoside-Diphosphate Reductase (CDP) | CDP + Reduced thioredoxin → dCDP + H2O + Oxidized thioredoxin | cytosol | 1.17.4.1 | CCO106_RS05210 or CCO106_RS02690 | -
adenylate kinase (dCTP) | AMP + dCTP ⇌ ADP + dCDP | cytosol | - | 887316.3.443_17.peg | -
Nucleoside-Diphosphate Kinase (ATP:dCDP) | ATP + dCDP ⇌ ADP + dCTP | cytosol | 2.7.4.6 | CCO106_RS03900 or ndk [WP_002778209.1] | -
dCTP deaminase | dCTP + H2O + H+ → dUTP + Ammonium | cytosol | 3.5.4.13 | WP_002782005.1 or CCO106_RS07765 | -
adenylate kinase (dUTP) | AMP + dUTP ⇌ ADP + dUDP | cytosol | - | 887316.3.443_17.peg | -
Nucleoside-Diphosphate Kinase (ATP:dUDP) | ATP + dUDP ⇌ ADP + dUTP | cytosol | 2.7.4.6 | CCO106_RS03900 or ndk [WP_002778209.1] | -
ATP:dUMP Phosphotransferase | ATP + dUMP ⇌ ADP + dUDP | cytosol | 3.2.1.18 | (CCO106_RS06055 or gmk [WP_002777315.1]) or tmk [WP_002780065.1] | -
Deoxyguanylate Kinase (dGMP:ATP) | ATP + dGMP ⇌ ADP + dGDP | cytosol | 2.7.4.12, 2.7.4.13, 2.7.4.8 | (CCO106_RS06055 or gmk [WP_002777315.1]) or (CCO106_RS06055 or gmk [WP_002777315.1]) | -
adenylate kinase (dGTP) | AMP + dGTP ⇌ ADP + dGDP | cytosol | - | 887316.3.443_17.peg | -
Nucleoside-Diphosphate Kinase (ATP:dGDP) | ATP + dGDP ⇌ ADP + dGTP | cytosol | 2.7.4.6 | CCO106_RS03900 or ndk [WP_002778209.1] | -
Deoxyuridine Kinase (ATP:Deoxyuridine) | ATP + Deoxyuridine → ADP + dUMP + H+ | cytosol | 2.7.1.145, 2.7.1.21 | WP_002779201.1 | -
Thymidylate Synthase | dUMP + 5,10-Methylenetetrahydrofolate → 7,8-Dihydrofolate + dTMP | cytosol | 2.1.1.45 | - | -
DTMP Kinase | ATP + dTMP → ADP + dTDP | cytosol | 2.7.4.12, 2.7.4.13, 2.7.4.9 | CCO106_RS03020 or tmk [WP_002780065.1] | -
adenylate kinase (dTTP) | AMP + dTTP ⇌ ADP + dTDP | cytosol | - | 887316.3.443_17.peg | -
Nucleoside-Diphosphate Kinase (ATP:dTDP) | ATP + dTDP ⇌ ADP + dTTP | cytosol | 2.7.4.6 | CCO106_RS03900 or ndk [WP_002778209.1] | -
Deoxyuridine Phosphorylase | Deoxyuridine + phosphate ⇌ 2-Deoxy-D-ribose 1-phosphate + uracil | cytosol | 2.4.2.1, 2.4.2.2, 2.4.2.3, 2.4.2.4 | FOC43_RS07225 [WP_002779357.1] | -
IMP Dehydrogenase | H2O + IMP + NAD+ → H+ + NADH + Xanthosine 5-phosphate | cytosol | 1.1.1.205 | 887316.3.406_19.peg | -
GMP Synthase | ATP + L-glutamine + H2O + Xanthosine 5-phosphate → AMP + L-glutamate + GMP + 2 H+ + Diphosphate | cytosol | 6.3.5.2 | 887316.3.1523_17.peg | -
Guanylate Kinase (GMP:ATP) | ATP + GMP ⇌ ADP + GDP | cytosol | 2.7.4.8 | (gmk [WP_002777315.1] or CCO106_RS06055) or (CCO106_RS06055 or gmk [WP_002777315.1]) | -
guanylate kinase (GMPdATP) | dATP + GMP ⇌ dADP + GDP | cytosol | 2.7.4.8 | gmk [WP_002777315.1] or CCO106_RS06055 | -
adenylate kinase (dATP) | AMP + dATP ⇌ ADP + dADP | cytosol | - | 887316.3.443_17.peg | -
Nucleoside-Diphosphate Kinase (ATP:dADP) | ATP + dADP ⇌ ADP + dATP | cytosol | 2.7.4.6 | CCO106_RS03900 or ndk [WP_002778209.1] | -
ATP:AMP Phosphotransferase Ec:2.7.4.11 | ATP + dAMP(2-) ⇌ ADP + dADP | cytosol | 2.7.4.11 | CCO106_RS07340 or FOC43_RS04345 [WP_002776379.1] | -
Nucleoside-Diphosphate Kinase (ATP:GDP) | ATP + GDP ⇌ ADP + GTP | cytosol | 2.7.4.6 | CCO106_RS03900 or ndk [WP_002778209.1] | -
Nucleoside-Diphosphate Kinase (ATP:DIDP) | ATP + dIDP ⇌ ADP + dITP(4-) | cytosol | 2.7.4.6 | ndk [WP_002778209.1] | -
Nucleoside-Diphosphate Kinase (ATP:IDP) | ATP + IDP(3-) ⇌ ADP + ITP(3-) | cytosol | 2.7.4.6 | CCO106_RS03900 or ndk [WP_002778209.1] | -
ATP:nucleoside-phosphate phosphotransferase | ATP + Nucleoside phosphate ⇌ ADP + Nucleoside diphosphate | cytosol | - | gmk [WP_002777315.1] or CCO106_RS06055 | -
guanosine-3,5-bis(diphosphate) 3-diphosphatase | H2O + Guanosine 3,5-bis(diphosphate) → GDP + Diphosphate | cytosol | 3.1.7.2 | CCO106_RS06460 | -
Purine-Nucleoside Phosphorylase (Adenosine) | Adenosine + phosphate ⇌ Adenine + alpha-D-Ribose 1-phosphate | cytosol | 2.4.2.1 | FOC43_RS07225 [WP_002779357.1] | -
Purine-Nucleoside Phosphorylase (Xanthosine) | phosphate + xanthosine ⇌ alpha-D-Ribose 1-phosphate + Xanthine | cytosol | 2.4.2.-, 2.4.2.1 | FOC43_RS07225 [WP_002779357.1] | -
Ribonucleoside-Diphosphate Reductase (ADP) | ADP + Reduced thioredoxin → dADP + H2O + Oxidized thioredoxin | cytosol | 1.17.4.1 | CCO106_RS05210 or CCO106_RS02690 | -
Ribonucleoside-Diphosphate Reductase (GDP) | GDP + Reduced thioredoxin → dGDP + H2O + Oxidized thioredoxin | cytosol | 1.17.4.1 | CCO106_RS05210 or CCO106_RS02690 | -
Ribonucleoside-Diphosphate Reductase (UDP) | Reduced thioredoxin + UDP → dUDP + H2O + Oxidized thioredoxin | cytosol | 1.17.4.1 | CCO106_RS05210 or CCO106_RS02690 | -
Sulfate Adenylyltransferase | ATP + H+ + sulfate → 5-adenylyl sulfate(2-) + Diphosphate | cytosol | 2.7.7.4 | 887316.3.28_10.peg or 887316.3.29_9.peg | -
Adenylyl-Sulfate Kinase | 5-adenylyl sulfate(2-) + ATP → ADP + H+ + Phosphoadenosine phosphosulfate | cytosol | 2.7.1.25 | 887316.3.31.peg | -
Thymidine Kinase (ATP:Thymidine) | ATP + Thymidine → ADP + dTMP + H+ | cytosol | 2.7.1.145, 2.7.1.21 | WP_002779201.1 | -
UMP Kinase | ATP + UMP ⇌ ADP + UDP | cytosol | 2.7.4.14, 2.7.4.22, 2.7.4.4 | (FOC43_RS04345 [WP_002776379.1] or CCO106_RS07340) or (gmk [WP_002777315.1] or CCO106_RS06055) | -
Guanosine Aminohydrolase | Guanosine + H2O + H+ ⇌ Ammonium + xanthosine | cytosol | 3.5.4.15 | CCO106_RS08415 | -

Subsystem: Nucleotide interconversion